One subsystem of AGORA 1.03 Corynebacterium tuberculostearicum SK141, a genome-scale metabolic model of Corynebacterium tuberculostearicum SK141: 3 reactions and 3 genes.

reaction | equation | compartment | EC | gene rule | PMID
acetolactate decarboxylase | (S)-2-Acetolactate + H+ → (R)-Acetoin + CO2 | cytosol | 4.1.1.5 | g.2253.peg.1594 | -
succinate-semialdehyde dehydrogenase (NAD), reversible | H2O + NAD+ + Succinic semialdehyde ⇌ 2 H+ + NADH + Succinate | cytosol | - | g.2253.peg.1654 | -
succinate-semialdehyde dehydrogenase (NADP), reversible | H2O + NADP+ + Succinic semialdehyde ⇌ 2 H+ + NADPH + Succinate | cytosol | - | g.2253.peg.1654 or g.2253.peg.1269 | -

Genes: g.2253.peg.1594, g.2253.peg.1654, g.2253.peg.1269

Subsystem: Butanoate metabolism